Fatty acid activation (cytosolic) in Homo sapiens
Subsystem of blankName (QuantitativeBiology/ai-hackathon-humangem), a genome-scale metabolic model of Homo sapiens. It holds 67 reactions and 16 genes.

reaction | equation | compartment | EC | gene rule | PMID
MAR00156: Butanoate:CoA ligase (AMP-forming) | ATP + butyrate + CoA => AMP + butyryl-CoA + PPi | cytosol | 6.2.1.2 | ACSM3 or ACSM2B or ACSM1 or ACSM5 or ACSM2A or ACSM4 | -
MAR00165 | ATP + CoA + valeric acid => AMP + pentanoyl-CoA + PPi | cytosol | 6.2.1.2 | ACSM3 or ACSM2B or ACSM1 or ACSM5 or ACSM2A or ACSM4 | -
MAR00168 | ATP + CoA + hexanoic acid => AMP + hexanoyl-CoA + PPi | cytosol | 6.2.1.2 | ACSM3 or ACSM2B or ACSM1 or ACSM5 or ACSM2A or ACSM4 | -
MAR00171 | ATP + CoA + heptylic acid => AMP + heptanoyl-CoA + PPi | cytosol | 6.2.1.2 | ACSM3 or ACSM2B or ACSM1 or ACSM5 or ACSM2A or ACSM4 | -
MAR00174 | ATP + CoA + octanoic acid => AMP + octanoyl-CoA + PPi | cytosol | 6.2.1.2 | ACSM3 or ACSM2B or ACSM1 or ACSM5 or ACSM2A or ACSM4 | -
MAR00177 | ATP + CoA + nonanoic acid => AMP + nonanoyl-CoA + PPi | cytosol | 6.2.1.2 | ACSM3 or ACSM2B or ACSM1 or ACSM5 or ACSM2A or ACSM4 | -
MAR00180 | ATP + CoA + decanoic acid => AMP + decanoyl-CoA + PPi | cytosol | 6.2.1.2 | ACSM3 or ACSM2B or ACSM1 or ACSM5 or ACSM2A or ACSM4 | -
MAR00184 | ATP + CoA + undecylic acid => AMP + PPi + undecanoyl-CoA | cytosol | 6.2.1.2 | ACSM3 or ACSM2B or ACSM1 or ACSM5 or ACSM2A or ACSM4 | -
MAR00188 | ATP + CoA + lauric acid => AMP + lauroyl-CoA + PPi | cytosol | 6.2.1.3 | ACSL4 or ACSBG1 or ACSL3 or ACSBG2 or SLC27A2 or ACSL1 or ACSL6 or ACSL5 | -
MAR00192 | ATP + CoA + tridecylic acid => AMP + PPi + tridecanoyl-CoA | cytosol | 6.2.1.3 | ACSL4 or ACSBG1 or ACSL3 or ACSBG2 or SLC27A2 or ACSL1 or ACSL6 or ACSL5 | -
MAR00196 | ATP + CoA + myristic acid => AMP + myristoyl-CoA + PPi | cytosol | 6.2.1.3 | ACSL4 or ACSBG1 or ACSL3 or ACSBG2 or SLC27A2 or ACSL1 or ACSL6 or ACSL5 | -
MAR00200 | (9E)-tetradecenoic acid + ATP + CoA => (9E)-tetradecenoyl-CoA + AMP + PPi | cytosol | 6.2.1.3 | ACSL4 or ACSBG1 or ACSL3 or ACSBG2 or SLC27A2 or ACSL1 or ACSL6 or ACSL5 | -
MAR00204 | (7Z)-tetradecenoic acid + ATP + CoA => (7Z)-tetradecenoyl-CoA + AMP + PPi | cytosol | 6.2.1.3 | ACSL4 or ACSBG1 or ACSL3 or ACSBG2 or SLC27A2 or ACSL1 or ACSL6 or ACSL5 | -
MAR00209 | ATP + CoA + physeteric acid => 5-tetradecenoyl-CoA + AMP + PPi | cytosol | 6.2.1.3 | ACSL4 or ACSBG1 or ACSL3 or ACSBG2 or SLC27A2 or ACSL1 or ACSL6 or ACSL5 | -
MAR00213 | ATP + CoA + pentadecylic acid => AMP + pentadecanoyl-CoA + PPi | cytosol | 6.2.1.3 | ACSL4 or ACSBG1 or ACSL3 or ACSBG2 or SLC27A2 or ACSL1 or ACSL6 or ACSL5 | -
MAR00217: Palmitate:CoA ligase (AMP-forming) | ATP + CoA + palmitate => AMP + palmitoyl-CoA + PPi | cytosol | 6.2.1.3 | ACSL4 or ACSBG1 or ACSL3 or ACSBG2 or SLC27A2 or ACSL1 or ACSL6 or ACSL5 | 8584017, 10548543, 17379924, 17681178, 10548543
MAR00226 | ATP + CoA + palmitolate => AMP + palmitoleoyl-CoA + PPi | cytosol | 6.2.1.3 | ACSL4 or ACSBG1 or ACSL3 or ACSBG2 or SLC27A2 or ACSL1 or ACSL6 or ACSL5 | 8584017, 9784915, 10479480
MAR00233 | 7-palmitoleic acid + ATP + CoA => 7-hexadecenoyl-CoA + AMP + PPi | cytosol | 6.2.1.3 | ACSL4 or ACSBG1 or ACSL3 or ACSBG2 or SLC27A2 or ACSL1 or ACSL6 or ACSL5 | -
MAR00237 | ATP + CoA + margaric acid => AMP + heptadecanoyl-CoA + PPi | cytosol | 6.2.1.3 | ACSL4 or ACSBG1 or ACSL3 or ACSBG2 or SLC27A2 or ACSL1 or ACSL6 or ACSL5 | -
MAR00241 | (10Z)-heptadecenoic acid + ATP + CoA => (10Z)-heptadecenoyl-CoA + AMP + PPi | cytosol | 6.2.1.3 | ACSL4 or ACSBG1 or ACSL3 or ACSBG2 or SLC27A2 or ACSL1 or ACSL6 or ACSL5 | -
MAR00245 | 9-heptadecylenic acid + ATP + CoA => 9-heptadecenoyl-CoA + AMP + PPi | cytosol | 6.2.1.3 | ACSL4 or ACSBG1 or ACSL3 or ACSBG2 or SLC27A2 or ACSL1 or ACSL6 or ACSL5 | -
MAR00249 | ATP + CoA + stearate => AMP + PPi + stearoyl-CoA | cytosol | 6.2.1.3 | ACSL4 or ACSBG1 or ACOT2 or ACSL3 or ACSBG2 or SLC27A2 or ACSL1 or ACSL6 or ACOT4 or ACSL5 | 8584017
MAR00255 | (13Z)-octadecenoic acid + ATP + CoA => (13Z)-octadecenoyl-CoA + AMP + PPi | cytosol | 6.2.1.3 | ACSL4 or ACSBG1 or ACSL3 or ACSBG2 or SLC27A2 or ACSL1 or ACSL6 or ACSL5 | -
MAR00259 | ATP + cis-vaccenic acid + CoA => AMP + cis-vaccenoyl-CoA + PPi | cytosol | 6.2.1.3 | ACSL4 or ACSBG1 or ACSL3 or ACSBG2 or SLC27A2 or ACSL1 or ACSL6 or ACSL5 | -
MAR00263 | ATP + CoA + oleate => AMP + oleoyl-CoA + PPi | cytosol | 6.2.1.3 | ACSL4 or ACSBG1 or ACSL3 or ACSBG2 or SLC27A2 or ACSL1 or ACSL6 or ACSL5 | 8584017
MAR00267 | ATP + CoA + elaidate => (9E)-octadecenoyl-CoA + AMP + PPi | cytosol | 6.2.1.3 | ACSL4 or ACSBG1 or ACSL3 or ACSBG2 or SLC27A2 or ACSL1 or ACSL6 or ACSL5 | -
MAR00271 | (7Z)-octadecenoic acid + ATP + CoA => (13Z)-octadecenoyl-CoA + AMP + PPi | cytosol | 6.2.1.3 | ACSL4 or ACSBG1 or ACSL3 or ACSBG2 or SLC27A2 or ACSL1 or ACSL6 or ACSL5 | -
MAR00275 | (6Z,9Z)-octadecadienoic acid + ATP + CoA => (6Z,9Z)-octadecadienoyl-CoA + AMP + PPi | cytosol | 6.2.1.3 | ACSL4 or ACSBG1 or ACSL3 or ACSBG2 or SLC27A2 or ACSL1 or ACSL6 or ACSL5 | -
MAR00279 | ATP + CoA + nonadecylic acid => AMP + nonadecanoyl-CoA + PPi | cytosol | 6.2.1.3 | ACSL4 or ACSBG1 or ACSL3 or ACSBG2 or SLC27A2 or ACSL1 or ACSL6 or ACSL5 | -
MAR00283 | ATP + CoA + eicosanoate => AMP + eicosanoyl-CoA + PPi | cytosol | 6.2.1.3 | ACSL4 or ACSBG1 or ACSL3 or ACSBG2 or SLC27A2 or ACSL1 or ACSL6 or ACSL5 | -
MAR00289 | (13Z)-eicosenoic acid + ATP + CoA => (13Z)-eicosenoyl-CoA + AMP + PPi | cytosol | 6.2.1.3 | ACSL4 or ACSBG1 or ACSL3 or ACSBG2 or SLC27A2 or ACSL1 or ACSL6 or ACSL5 | -
MAR00293 | ATP + cis-gondoic acid + CoA => (11Z)-eicosenoyl-CoA + AMP + PPi | cytosol | 6.2.1.3 | ACSL4 or ACSBG1 or ACSL3 or ACSBG2 or SLC27A2 or ACSL1 or ACSL6 or ACSL5 | -
MAR00297 | 9-eicosenoic acid + ATP + CoA => 9-eicosenoyl-CoA + AMP + PPi | cytosol | 6.2.1.3 | ACSL4 or ACSBG1 or ACSL3 or ACSBG2 or SLC27A2 or ACSL1 or ACSL6 or ACSL5 | -
MAR00301 | 8,11-eicosadienoic acid + ATP + CoA => (8Z,11Z)-eicosadienoyl-CoA + AMP + PPi | cytosol | 6.2.1.3 | ACSL4 or ACSBG1 or ACSL3 or ACSBG2 or SLC27A2 or ACSL1 or ACSL6 or ACSL5 | -
MAR00305 | ATP + CoA + mead acid => (5Z,8Z,11Z)-eicosatrienoyl-CoA + AMP + PPi | cytosol | 6.2.1.3 | ACSL4 or ACSBG1 or ACSL3 or ACSBG2 or SLC27A2 or ACSL1 or ACSL6 or ACSL5 | -
MAR00309 | ATP + CoA + heneicosanoic acid => AMP + heneicosanoyl-CoA + PPi | cytosol | 6.2.1.3 | ACSL4 or ACSBG1 or ACSL3 or ACSBG2 or SLC27A2 or ACSL1 or ACSL6 or ACSL5 | -
MAR00313 | ATP + behenic acid + CoA => AMP + docosanoyl-CoA + PPi | cytosol | 6.2.1.3 | ACSL4 or ACSBG1 or ACSL3 or ACSBG2 or SLC27A2 or ACSL1 or ACSL6 or ACSL5 | -
MAR00319 | ATP + cis-erucic acid + CoA => (13Z)-docosenoyl-CoA + AMP + PPi | cytosol | 6.2.1.3 | ACSL4 or ACSBG1 or ACSL3 or ACSBG2 or SLC27A2 or ACSL1 or ACSL6 or ACSL5 | -
MAR00323 | ATP + cis-cetoleic acid + CoA => (11Z)-docosenoyl-CoA + AMP + PPi | cytosol | 6.2.1.3 | ACSL4 or ACSBG1 or ACSL3 or ACSBG2 or SLC27A2 or ACSL1 or ACSL6 or ACSL5 | -
MAR00327 | ATP + CoA + tricosanoic acid => AMP + PPi + tricosanoyl-CoA | cytosol | 6.2.1.3 | ACSL4 or ACSBG1 or ACSL3 or ACSBG2 or SLC27A2 or ACSL1 or ACSL6 or ACSL5 | -
MAR00331 | ATP + CoA + lignocerate => AMP + PPi + tetracosanoyl-CoA | cytosol | 6.2.1.3 | ACSL4 or ACSBG1 or ACSL3 or ACSBG2 or SLC27A2 or ACSL1 or ACSL6 or ACSL5 | -
MAR00337 | ATP + CoA + nervonic acid => (15Z)-tetracosenoyl-CoA + AMP + PPi | cytosol | 6.2.1.3 | ACSL4 or ACSBG1 or ACSL3 or ACSBG2 or SLC27A2 or ACSL1 or ACSL6 or ACSL5 | -
MAR00341 | ATP + cerotic acid + CoA => AMP + hexacosanoyl-CoA + PPi | cytosol | 6.2.1.3 | ACSL4 or ACSBG1 or ACSL3 or ACSBG2 or SLC27A2 or ACSL1 or ACSL6 or ACSL5 | -
MAR00345 | ATP + CoA + ximenic acid => AMP + hexacosenoyl-CoA + PPi | cytosol | 6.2.1.3 | ACSL4 or ACSBG1 or ACSL3 or ACSBG2 or SLC27A2 or ACSL1 or ACSL6 or ACSL5 | -
MAR00349 | ATP + CoA + linolenate => AMP + linolenoyl-CoA + PPi | cytosol | 6.2.1.3 | ACSL4 or ACSBG1 or ACSL3 or ACSBG2 or SLC27A2 or ACSL1 or ACSL6 or ACSL5 | -
MAR00353 | ATP + CoA + stearidonic acid => (6Z,9Z,12Z,15Z)-octadecatetraenoyl-CoA + AMP + PPi | cytosol | 6.2.1.3 | ACSL4 or ACSBG1 or ACSL3 or ACSBG2 or SLC27A2 or ACSL1 or ACSL6 or ACSL5 | -
MAR00357 | ATP + CoA + omega-3-arachidonic acid => (8Z,11Z,14Z,17Z)-eicosatetraenoyl-CoA + AMP + PPi | cytosol | 6.2.1.3 | ACSL4 or ACSBG1 or ACSL3 or ACSBG2 or SLC27A2 or ACSL1 or ACSL6 or ACSL5 | -
MAR00361 | ATP + CoA + EPA => (5Z,8Z,11Z,14Z,17Z)-eicosapentaenoyl-CoA + AMP + PPi | cytosol | 6.2.1.3 | ACSL4 or ACSBG1 or ACSL3 or ACSBG2 or SLC27A2 or ACSL1 or ACSL6 or ACSL5 | 10479480, 9784915, 10479480, 9784915
MAR00365 | ATP + CoA + DPA => (7Z,10Z,13Z,16Z,19Z)-docosapentaenoyl-CoA + AMP + PPi | cytosol | 6.2.1.3 | ACSL4 or ACSBG1 or ACSL3 or ACSBG2 or SLC27A2 or ACSL1 or ACSL6 or ACSL5 | -
MAR00369 | (9Z,12Z,15Z,18Z,21Z)-TPA + ATP + CoA => (9Z,12Z,15Z,18Z,21Z)-tetracosapentaenoyl-CoA + AMP + PPi | cytosol | 6.2.1.3 | ACSL4 or ACSBG1 or ACSL3 or ACSBG2 or SLC27A2 or ACSL1 or ACSL6 or ACSL5 | -
MAR00373 | (6Z,9Z,12Z,15Z,18Z,21Z)-THA + ATP + CoA => (6Z,9Z,12Z,15Z,18Z,21Z)-tetracosahexaenoyl-CoA + AMP + PPi | cytosol | 6.2.1.3 | ACSL4 or ACSBG1 or ACSL3 or ACSBG2 or SLC27A2 or ACSL1 or ACSL6 or ACSL5 | 9784915, 9784915
MAR00377 | ATP + CoA + DHA => (4Z,7Z,10Z,13Z,16Z,19Z)-docosahexaenoyl-CoA + AMP + PPi | cytosol | 6.2.1.3 | ACSL4 or ACSBG1 or ACSL3 or ACSBG2 or SLC27A2 or ACSL1 or ACSL6 or ACSL5 | -
MAR00381 | (11Z,14Z,17Z)-eicosatrienoic acid + ATP + CoA => (11Z,14Z,17Z)-eicosatrienoyl-CoA + AMP + PPi | cytosol | 6.2.1.3 | ACSL4 or ACSBG1 or ACSL3 or ACSBG2 or SLC27A2 or ACSL1 or ACSL6 or ACSL5 | -
MAR00385 | 13,16,19-docosatrienoic acid + ATP + CoA => 13,16,19-docosatrienoyl-CoA + AMP + PPi | cytosol | 6.2.1.3 | ACSL4 or ACSBG1 or ACSL3 or ACSBG2 or SLC27A2 or ACSL1 or ACSL6 or ACSL5 | -
MAR00389 | 10,13,16,19-docosatetraenoic acid + ATP + CoA => 10,13,16,19-docosatetraenoyl-CoA + AMP + PPi | cytosol | 6.2.1.3 | ACSL4 or ACSBG1 or ACSL3 or ACSBG2 or SLC27A2 or ACSL1 or ACSL6 or ACSL5 | -
MAR00393 | 12,15,18,21-tetracosatetraenoic acid + ATP + CoA => 12,15,18,21-tetracosatetraenoyl-CoA + AMP + PPi | cytosol | 6.2.1.3 | ACSL4 or ACSBG1 or ACSL3 or ACSBG2 or SLC27A2 or ACSL1 or ACSL6 or ACSL5 | -
MAR00397 | ATP + CoA + linoleate => AMP + linoleoyl-CoA + PPi | cytosol | 6.2.1.3 | ACSL4 or ACSBG1 or ACSL3 or ACSBG2 or SLC27A2 or ACSL1 or ACSL6 or ACSL5 | 8584017
MAR00401 | ATP + CoA + gamma-linolenate => AMP + gamma-linolenoyl-CoA + PPi | cytosol | 6.2.1.3 | ACSL4 or ACSBG1 or ACSL3 or ACSBG2 or SLC27A2 or ACSL1 or ACSL6 or ACSL5 | 8584017
MAR00405 | ATP + CoA + dihomo-gamma-linolenate => AMP + dihomo-gamma-linolenoyl-CoA + PPi | cytosol | 6.2.1.3 | ACSL4 or ACSBG1 or ACSL3 or ACSBG2 or SLC27A2 or ACSL1 or ACSL6 or ACSL5 | -
MAR00409: Arachidonate:CoA ligase (AMP-forming) | arachidonate + ATP + CoA => AMP + arachidonyl-CoA + PPi | cytosol | 6.2.1.3 | ACSL4 or ACSBG1 or ACSL3 or ACSBG2 or SLC27A2 or ACSL1 or ACSL6 or ACSL5 | 8584017, 12525535, 11889465
MAR00413 | adrenic acid + ATP + CoA => (7Z,10Z,13Z,16Z)-docosatetraenoyl-CoA + AMP + PPi | cytosol | 6.2.1.3 | ACSL4 or ACSBG1 or ACSL3 or ACSBG2 or SLC27A2 or ACSL1 or ACSL6 or ACSL5 | -
MAR00417 | (9Z,12Z,15Z,18Z)-TTA + ATP + CoA => (9Z,12Z,15Z,18Z)-tetracosatetraenoyl-CoA + AMP + PPi | cytosol | 6.2.1.3 | ACSL4 or ACSBG1 or ACSL3 or ACSBG2 or SLC27A2 or ACSL1 or ACSL6 or ACSL5 | -
MAR00421 | (6Z,9Z,12Z,15Z,18Z)-TPA + ATP + CoA => (6Z,9Z,12Z,15Z,18Z)-tetracosapentaenoyl-CoA + AMP + PPi | cytosol | 6.2.1.3 | ACSL4 or ACSBG1 or ACSL3 or ACSBG2 or SLC27A2 or ACSL1 or ACSL6 or ACSL5 | 10479480, 9784915, 10479480, 9784915
MAR00425 | (4Z,7Z,10Z,13Z,16Z)-DPA + ATP + CoA => (4Z,7Z,10Z,13Z,16Z)-docosapentaenoyl-CoA + AMP + PPi | cytosol | 6.2.1.3 | ACSL4 or ACSBG1 or ACSL3 or ACSBG2 or SLC27A2 or ACSL1 or ACSL6 or ACSL5 | -
MAR00429 | (11Z,14Z)-eicosadienoic acid + ATP + CoA => (11Z,14Z)-eicosadienoyl-CoA + AMP + PPi | cytosol | 6.2.1.3 | ACSL4 or ACSBG1 or ACSL3 or ACSBG2 or SLC27A2 or ACSL1 or ACSL6 or ACSL5 | -
MAR00433 | (13Z,16Z)-docosadienoic acid + ATP + CoA => (13Z,16Z)-docosadienoyl-CoA + AMP + PPi | cytosol | 6.2.1.3 | ACSL4 or ACSBG1 or ACSL3 or ACSBG2 or SLC27A2 or ACSL1 or ACSL6 or ACSL5 | -
MAR00437 | 10,13,16-docosatriynoic acid + ATP + CoA => 10,13,16-docosatrienoyl-CoA + AMP + PPi | cytosol | 6.2.1.3 | ACSL4 or ACSBG1 or ACSL3 or ACSBG2 or SLC27A2 or ACSL1 or ACSL6 or ACSL5 | -

Genes: ACSM3, ACSM2B, ACSM1, ACSM5, ACSM2A, ACSM4, ACSL4, ACSBG1, ACSL3, ACSBG2, SLC27A2, ACSL1, ACSL6, ACSL5, ACOT2, ACOT4